C5-branched dibasic acid metabolism in Homo sapiens
Subsystem of Generic genome-scale metabolic model of Homo sapiens (QuantitativeBiology/ai-hackathon-humangem), a genome-scale metabolic model of Homo sapiens. It holds 9 reactions and 6 genes.

- cis-aconitate + H+ -> CO2 + itaconate in the mitochondria. cis-aconitate carboxy-lyase (EC 4.1.1.6), encoded by ACOD1. PMID 23610393, 31548418.
- CoA + GTP + itaconate <-> GDP + itaconyl-CoA + Pi in the mitochondria. Itaconate:CoA ligase (GDP-forming) (EC 6.2.1.5), encoded by (SUCLG1 and SUCLG2) or (SUCLA2 and SUCLG1).
- ADP + itaconyl-CoA + Pi <-> ATP + CoA + itaconate in the mitochondria. Itaconate:CoA ligase (ADP-forming) (EC 6.2.1.5), encoded by (SUCLG1 and SUCLG2) or (SUCLA2 and SUCLG1).
- H2O + itaconyl-CoA -> (3S)-citramalyl-CoA in the mitochondria. (3S)-citramalyl-CoA hydro-lyase (itaconyl-CoA-forming) (EC 4.2.1.56), encoded by AUH. PMID 29056341.
- (3S)-citramalyl-CoA <-> H2O + mesaconyl-CoA in the mitochondria. itaconyl-CoA hydratase ((3S)-citramalyl-CoA) (EC 4.2.1.56), no gene assigned.
- ADP + mesaconyl-CoA + Pi <-> ATP + CoA + mesaconate in the mitochondria. succinate-CoA ligase (ADP-forming) (mesaconyl-CoA) (EC 6.2.1.5), encoded by (SUCLG1 and SUCLG2) or (SUCLA2 and SUCLG1).
- CoA + GTP + mesaconate <-> GDP + mesaconyl-CoA + Pi in the mitochondria. succinate-CoA ligase (ADP-forming) (mesaconate) (EC 6.2.1.5), encoded by (SUCLG1 and SUCLG2) or (SUCLA2 and SUCLG1).
- H2O + mesaconyl-CoA -> acetyl-CoA + pyruvate in the mitochondria. mesaconyl-CoA hydrolysis, no gene assigned.
- (3S)-citramalyl-CoA -> acetyl-CoA + pyruvate in the mitochondria. (3S)-citramalyl-CoA pyruvate-lyase (acetyl-CoA-forming) (EC 4.1.3.25), encoded by CLYBL. PMID 24334609.